Organism: Homo sapiens
Category: Metabolic

Summary:
A triglyceride (TG, triacylglycerol, TAG, or triacylglyceride) is an ester derived from glycerol and three fatty acids. Triglycerides are the main constituents of body fat in humans and other animals, as well as vegetable fat. They are also present in the blood to enable the bidirectional transference of adipose fat and blood glucose from the liver, and are a major component of human skin oils. (Wikipedia) De novo biosynthesis of triglycerides is also known as the phosphatidic acid pathway, and it is mainly associated with the liver and adipose tissue. All membrane-localized enzymes are coloured dark green in the image. First, dihydroxyacetone phosphate (or glycerone phosphate) from glycolysis is used by the cytosolic enzyme glycerol-3-phosphate dehydrogenase [NAD(+)] to synthesize sn-glycerol 3-phosphate. Second, the mitochondrial outer membrane enzyme glycerol-3-phosphate acyltransferase esterifies an acyl-group to the sn-1 position of sn-glycerol 3-phosphate to form 1-acyl-sn-glycerol 3-phosphate (lysophosphatidic acid or LPA). The next three steps are localized to the endoplasmic reticulum membrane. The enzyme 1-acyl-sn-glycerol-3-phosphate acyltransferase converts LPA into phosphatidic acid (1,2-diacyl-sn-glycerol 3-phosphate) by esterifying an acyl-group to the sn-2 position of the glycerol backbone. Next, magnesium-dependent phosphatidate phosphatase catalyzes the conversion of phosphatidic acid into diacylglycerol. Last, the enzyme diacylglycerol O-acyltransferase synthesizes triacylglycerol from diacylglycerol and a fatty acyl-CoA.

Reactions:
1. NADH + Dihydroxyacetone phosphate + Hydrogen Ion => NAD + Glycerol 3-phosphate; catalyst: Glycerol-3-phosphate dehydrogenase [NAD(+)], cytoplasmic (GPD1)
2. Isoheneicosanoyl-CoA + Glycerol 3-phosphate => Coenzyme A + LPA(i-21:0/0:0); catalyst: Glycerol-3-phosphate acyltransferase 1, mitochondrial (GPAM)
3. LPA(i-21:0/0:0) + Isotridecanoyl-CoA => Coenzyme A + PA(i-21:0/i-13:0); catalyst: 1-acyl-sn-glycerol-3-phosphate acyltransferase alpha (AGPAT1)
4. PA(i-21:0/i-13:0) + Water => DG(i-21:0/i-13:0/0:0) + Phosphate; catalyst: Phosphatidate phosphatase LPIN1 (LPIN1)
5. DG(i-21:0/i-13:0/0:0) + Tetradecanoyl-CoA => Coenzyme A + TG(i-21:0/i-13:0/14:0); catalyst: Diacylglycerol O-acyltransferase 1 (DGAT1)

Linked pathways:
Glycolysis via Dihydroxyacetone phosphate

Proteins:
Glycerol-3-phosphate acyltransferase 1, mitochondrial (GPAM, Q9HCL2); Glycerol-3-phosphate dehydrogenase [NAD(+)], cytoplasmic (GPD1, P21695); 1-acyl-sn-glycerol-3-phosphate acyltransferase alpha (AGPAT1, Q99943); Diacylglycerol O-acyltransferase 1 (DGAT1, O75907); Phosphatidate phosphatase LPIN1 (LPIN1, Q14693)

Metabolites:
Coenzyme A; DG(i-21:0/i-13:0/0:0); Dihydroxyacetone phosphate; Glycerol 3-phosphate; Hydrogen Ion; Isoheneicosanoyl-CoA; Isotridecanoyl-CoA; LPA(i-21:0/0:0); NAD; NADH; PA(i-21:0/i-13:0); Phosphate; TG(i-21:0/i-13:0/14:0); Tetradecanoyl-CoA; Water

References:
PMID 18238778, PMID 21873652, PMID 16214399, PMID 8944226, PMID 24549054, PMID 7772607, PMID 14702039, PMID 17974005

Pathway: De Novo Triacylglycerol Biosynthesis TG(i-21:0/i-13:0/14:0) (SMP0041262, PW042166)